One subsystem of Rectum.out.p_ctg.gfa.seq.fa.len.linear.fa.bin.1271 (ParkinsonLab/ChickenGIT_modeling), a genome-scale metabolic model of an organism or community that the file does not name: 4 reactions and 1 gene.

1. D-glucose-6-phosphate aldose-ketose-isomerase, EC 5.3.1.9
   D-glucose-6-phosphate <=> D-fructose-6-phosphate  (cytosol)
   Genes: sequence_1_753033_751744

2. beta-D-Glucose 6-phosphate ketol-isomerase, EC 5.3.1.9
   beta-D-Glucose 6-phosphate <=> D-fructose-6-phosphate  (cytosol)
   Genes: sequence_1_753033_751744

3. alpha-D-Glucose 6-phosphate ketol-isomerase, EC 5.3.1.9
   D-glucose-6-phosphate <=> beta-D-Glucose 6-phosphate  (cytosol)
   Genes: sequence_1_753033_751744

4. alpha-D-Glucose 6-phosphate ketol-isomerase, EC 5.3.1.9
   6-O-phosphonato-alpha-D-glucopyranose <=> 6-O-phosphonato-beta-D-fructofuranose  (cytosol)
   Genes: sequence_1_753033_751744

Subsystem: sucrose degradation III (sucrose invertase)